Cardiolipin Biosynthesis CL(10:0/15:1(11Z)/15:1(9Z)/28:0) (SMP0004131, PW004929)

Organism: Saccharomyces cerevisiae
Category: Metabolite Pathway / Metabolic

Description
The biosynthesis of cardiolipin (CL) begins in the endoplasmic reticulum. Glycerone phosphate interacts with an NADPH resulting in the release of NADP and glycerol 3-phosphate. Glycerol 3-phosphate reacts with glycerol-3-phosphate O-acyltransferase resulting in the release of 1-acyl-sn-glycerol 3-phosphate (lysophosphatidic acid or LysoPA). The resulting compound reacts with an acyl-CoA via lysophosphatidate acyltransferase, resulting in the release of a phosphatidic acid (PA or 1,2-diacyl-sn-glycerol 3-phosphate). Phosphatidic acid is transported to the mitochondrial outer membrane. Once in, it gets transported into the mitochondrial inner membrane. The phosphatidic acid reacts with cytidine triphosphate through a phosphatidate cytidyltransferase resulting in the release of a CDP-diacylglycerol (CDP-DG). The resulting compound reacts with a glycerol 3-phosphate through a CDP-diacylglycerol-glycerol-3-phosphate 3-phosphatidyltransferase resulting in the release of cytidine monophosphate and phosphatidylglycerophosphate (PGP). PGP reacts with phosphatidylglycerophosphatase GEP4 resulting in the release of phosphatidylglycerol (PG). PG reacts with a CDP-DG through a cardiolipin synthase resulting in the release of CL and cytidine monophosphate. Cardiolipin remodelling begins with the removal of an acyl chain to form 1-monolysocardiolipin (1-MLCL) via the lipase Cld1p. This is followed by the enzyme Taz1p transferring an acyl chain from a phospholipid (e.g. phosphatidylcholine) to reform cardiolipin.

Reactions and transport
1. Hydrogen Ion + Glycerone phosphate + NADPH => NADP + Glycerol 3-phosphate
2. (2E)-Hexadecenoyl-CoA + Glycerol 3-phosphate => Coenzyme A + 1-palmitoylglycerol 3-phosphate; catalyst: Glycerol-3-phosphate O-acyltransferase (GPT2, SCT1)
3. Palmityl-CoA + 1-palmitoylglycerol 3-phosphate => Coenzyme A + PA(10:0/15:1(11Z)); catalyst: oleoyl-CoA: lysophosphatidate acyltransferase (LOA1, ALE1, TGL4, SLC1, TGL5)
4. Transport: PA(10:0/15:1(11Z)) [Mitochondrial Outer Membrane] => PA(10:0/15:1(11Z)) [Inner Membrane]; transporter: Ups1/Mdm35p heterodimer (UPS1, MDM35)
5. Transport: PA(10:0/15:1(11Z)) [Endoplasmic Reticulum] => PA(10:0/15:1(11Z)) [Mitochondrial Outer Membrane]; transporter: ERMES COMPLEX (MMM1, MDM12, MDM10, MDM34)
6. Cytidine triphosphate + Hydrogen Ion + PA(10:0/15:1(11Z)) => Pyrophosphate + CDP-DG(10:0/15:1(11Z)); catalyst: Phosphatidate cytidylyltransferase (CDS1, TAM41); EC 2.7.7.41
7. Glycerol 3-phosphate + CDP-DG(10:0/15:1(11Z)) => Cytidine monophosphate + PGP(16:0/16:0) + Hydrogen Ion; catalyst: CDP-diacylglycerol--glycerol-3-phosphate 3-phosphatidyltransferase (PGS1); EC 2.7.8.5
8. Water + PGP(16:0/16:0) => PG(16:0/16:0) + Phosphate; catalyst: Phosphatidylglycerophosphatase GEP4, mitochondrial (GEP4); EC 3.1.3.27
9. PG(16:0/16:0) + CDP-DG(15:1(9Z)/28:0) => Cytidine monophosphate + Hydrogen Ion + CL(10:0/15:1(11Z)/15:1(9Z)/28:0); catalyst: Cardiolipin synthase (CMP-forming) (CRD1); EC 2.7.8.41
10. CL(10:0/15:1(11Z)/15:1(9Z)/28:0) => CL(10:0/15:1(11Z)/15:1(9Z)/28:0) (the change is not specified)
11. CL(10:0/15:1(11Z)/15:1(9Z)/28:0) => 1-MLCL(0:0/16:0/16:0/16:0); catalyst: lipase Cldp1 (CENPK1137D_3078)
12. 1-MLCL(0:0/16:0/16:0/16:0) => 2-MLCL(16:0/16:0/16:0/0:0)
13. 2-MLCL(16:0/16:0/16:0/0:0) => 2-MLCL(16:0/16:0/16:0/0:0) (the change is not specified)
14. 2-MLCL(16:0/16:0/16:0/0:0) => CL(10:0/15:1(11Z)/15:1(9Z)/28:0); catalyst: transacylase Taz1p (CENPK1137D_1833)

Proteins
Glycerol-3-phosphate O-acyltransferase 2 (GPT2, P36148); Glycerol-3-phosphate O-acyltransferase 1 (SCT1, P32784); acyl-CoA:lyso-phospholipid acyltransferase (ALE1, Q08548); Probable 1-acyl-sn-glycerol-3-phosphate acyltransferase (SLC1, P33333); Lipase 4 (TGL4, P36165); Lysophosphatidic acid:oleoyl-CoA acyltransferase 1 (LOA1, Q06508); Lipase 5 (TGL5, Q12043); CDP-diacylglycerol--glycerol-3-phosphate 3-phosphatidyltransferase (PGS1, P25578); Phosphatidate cytidylyltransferase, mitochondrial (TAM41, P53230); Phosphatidylglycerophosphatase GEP4, mitochondrial (GEP4, P38812); Protein UPS1, mitochondrial (UPS1, Q05776); Mitochondrial distribution and morphology protein 34 (MDM34, P53083); Phosphatidate cytidylyltransferase (CDS1, P38221); Mitochondrial distribution and morphology protein 35 (MDM35, O60200); Maintenance of mitochondrial morphology protein 1 (MMM1, P41800); Mitochondrial distribution and morphology protein 10 (MDM10, P18409); Mitochondrial distribution and morphology protein 12 (MDM12, Q92328); Cardiolipin synthase (CMP-forming) (CRD1, Q07560); lipase Cldp1 (CENPK1137D_3078, N1P9W4); transacylase Taz1p (CENPK1137D_1833, N1NWI7)

Metabolites
(2E)-Hexadecenoyl-CoA; 1-MLCL(0:0/16:0/16:0/16:0); 1-palmitoylglycerol 3-phosphate; 2-MLCL(16:0/16:0/16:0/0:0); CDP-DG(10:0/15:1(11Z)); CDP-DG(15:1(9Z)/28:0); CL(10:0/15:1(11Z)/15:1(9Z)/28:0); Coenzyme A; Cytidine monophosphate; Cytidine triphosphate; Glycerol 3-phosphate; Glycerone phosphate; Hydrogen Ion; NADP; NADPH; PA(10:0/15:1(11Z)); PG(16:0/16:0); PGP(16:0/16:0); Palmityl-CoA; Phosphate; Pyrophosphate; Water

References
PMID 8196651, PMID 7961476, PMID 15210723, PMID 7476212, PMID 8789261, PMID 9169874, PMID 11544256, PMID 8196765, PMID 24374639, PMID 7608137, PMID 1332308, PMID 8972579, PMID 8203164